Folate Metabolism in an organism or community that the file does not name
Subsystem of AA4 (Toepfer-Lab/C7-maize-syncom), a genome-scale metabolic model of an organism or community that the file does not name. It holds 9 reactions and 11 genes.
The model file names no subsystems; reactions are grouped by the subsystem or pathway that their identifiers have in BiGG, VMH, KEGG or MetaCyc, so a group may be only a fragment of its pathway.

- Glycolaldehyde + H2O + NAD+ -> Glycolate + 2 H+ + NADH in the cytosol. Glycolaldehyde dehydrogenase (EC 1.2.1.21), encoded by WP_079231441.1.
- 5-Formyltetrahydrofolate + H+ -> H2O + 5,10-Methenyltetrahydrofolate in the cytosol. Aminomethyltransferase (EC 2.1.2.10), encoded by WP_073396441.1.
- H2O + 5,10-Methenyltetrahydrofolate <-> 10-Formyltetrahydrofolate + H+ in the cytosol. Methenyltetrahydrofolate cyclohydrolase (EC 1.5.1.15, 3.5.4.9), encoded by WP_014168945.1.
- 10-Formyltetrahydrofolate + H2O -> Formate + H+ + 5,6,7,8-Tetrahydrofolate in the cytosol. Formyltetrahydrofolate deformylase (EC 3.5.1.10), encoded by WP_079230896.1.
- Glycine + NAD+ + 5,6,7,8-Tetrahydrofolate -> CO2 + 5,10-Methylenetetrahydrofolate + NADH + Ammonium in the cytosol. Glycine Cleavage System (EC 1.4.4.2, 1.8.1.4, 2.1.2.10), encoded by WP_020882589.1 or (WP_014171521.1 and WP_014171522.1 and WP_020882589.1 and WP_020883724.1).
- 5,10-Methylenetetrahydrofolate + NADP+ <-> 5,10-Methenyltetrahydrofolate + NADPH in the cytosol. Methylenetetrahydrofolate dehydrogenase (NADP) (EC 1.5.1.5), encoded by WP_014168945.1.
- H2O + 5,10-Methenyltetrahydrofolate -> 5-Formyltetrahydrofolate + H+ in the cytosol. Tetrahydrofolate aminomethyltransferase (EC 2.1.2.10), encoded by WP_040018155.1.
- 5,10-Methylenetetrahydrofolate + NAD+ -> 5,10-Methenyltetrahydrofolate + NADH in the cytosol. Methylenetetrahydrofolate dehydrogenase  NAD (EC 1.5.1.15), encoded by WP_079231066.1.
- 2 H+ + 5,10-Methylenetetrahydrofolate + NADH -> 5-Methyltetrahydrofolate + NAD+ in the cytosol. 5,10-methylenetetrahydrofolate reductase (NADH) (EC 1.5.1.20), encoded by WP_014172187.1.